# Cardiolipin Biosynthesis CL(20:4(5Z,8Z,11Z,14Z)/20:5(5Z,8Z,11Z,14Z,17Z)/20:4(5Z,8Z,11Z,14Z)/18:0) (SMP0252011)

Organism: Homo sapiens
Category: Metabolite Pathway / Metabolic

## Description
Cardiolipin (CL) is an important component of the inner mitochondrial membrane where it constitutes about 20% of the total lipid composition. It is essential for the optimal function of numerous enzymes that are involved in mitochondrial energy metabolism (Wikipedia). Cardiolipin biosynthesis occurs mainly in the mitochondria, but there also exists an alternative synthesis route for CDP-diacylglycerol that takes place in the endoplasmic reticulum. This second route may supplement this pathway. All membrane-localized enzymes are coloured dark green in the image. First, dihydroxyacetone phosphate (or glycerone phosphate) from glycolysis is used by the cytosolic enzyme glycerol-3-phosphate dehydrogenase [NAD(+)] to synthesize sn-glycerol 3-phosphate. Second, the mitochondrial outer membrane enzyme glycerol-3-phosphate acyltransferase esterifies an acyl-group to the sn-1 position of sn-glycerol 3-phosphate to form 1-acyl-sn-glycerol 3-phosphate (lysophosphatidic acid or LPA). Third, the enzyme 1-acyl-sn-glycerol-3-phosphate acyltransferase converts LPA into phosphatidic acid (PA or 1,2-diacyl-sn-glycerol 3-phosphate) by esterifying an acyl-group to the sn-2 position of the glycerol backbone. PA is then transferred to the inner mitochondrial membrane to continue cardiolipin synthesis. Fourth, magnesium-dependent phosphatidate cytidylyltransferase catalyzes the conversion of PA into CDP-diacylglycerol. Fifth, CDP-diacylglycerol--glycerol-3-phosphate 3-phosphatidyltransferase synthesizes phosphatidylglycerophosphate (PGP). Sixth, phosphatidylglycerophosphatase and protein-tyrosine phosphatase dephosphorylates PGP to form phosphatidylglycerol (PG). Last, cardiolipin synthase catalyzes the synthesis of cardiolipin by transferring a phosphatidyl group from a second CDP-diacylglycerol to PG. It requires a divalent metal cation cofactor.

## Proteins
Glycerol-3-phosphate dehydrogenase [NAD(+)], cytoplasmic (GPD1, P21695); 1-Acyl-sn-glycerol-3-phosphate acyltransferase epsilon (AGPAT5, Q9NUQ2); Phosphatidate cytidylyltransferase 2 (CDS2, O95674); CDP-diacylglycerol--glycerol-3-phosphate 3-phosphatidyltransferase, mitochondrial (PGS1, Q32NB8); Phosphatidylglycerophosphatase and protein-tyrosine phosphatase 1 (PTPMT1, Q8WUK0); Cardiolipin synthase (CRLS1, Q9UJA2); Glycerol-3-phosphate acyltransferase

## Genes in the diagram
GPAM

## Metabolites
Arachidonyl-CoA; CDP-DG(20:4(5Z,8Z,11Z,14Z)/18:0); CDP-DG(20:4(5Z,8Z,11Z,14Z)/20:5(5Z,8Z,11Z,14Z,17Z)); Coenzyme A; Cytidine monophosphate; Cytidine triphosphate; Dihydroxyacetone phosphate; Eicosapentaenoyl-CoA; Glycerol 3-phosphate; Hydrogen Ion; LysoPA(20:4(5Z,8Z,11Z,14Z)/0:0); NAD; NADH; PA(20:4(5Z,8Z,11Z,14Z)/20:5(5Z,8Z,11Z,14Z,17Z)); PG(16:0/16:0); PGP(20:4(5Z,8Z,11Z,14Z)/20:5(5Z,8Z,11Z,14Z,17Z)); Phosphate; Pyrophosphate; Water

## Reactions among these elements
1. Dihydroxyacetone phosphate + NADH => Glycerol 3-phosphate + NAD; enzyme: Glycerol-3-phosphate dehydrogenase [NAD(+)], cytoplasmic (GPD1)
2. CDP-DG(20:4(5Z,8Z,11Z,14Z)/20:5(5Z,8Z,11Z,14Z,17Z)) + Glycerol 3-phosphate => PGP(20:4(5Z,8Z,11Z,14Z)/20:5(5Z,8Z,11Z,14Z,17Z)) + Cytidine monophosphate; enzyme: CDP-diacylglycerol--glycerol-3-phosphate 3-phosphatidyltransferase, mitochondrial
3. Arachidonyl-CoA + Glycerol 3-phosphate => Coenzyme A + LysoPA(20:4(5Z,8Z,11Z,14Z)/0:0); enzyme: Glycerol-3-phosphate acyltransferase (GPAM)
4. LysoPA(20:4(5Z,8Z,11Z,14Z)/0:0) + Eicosapentaenoyl-CoA => Coenzyme A + PA(20:4(5Z,8Z,11Z,14Z)/20:5(5Z,8Z,11Z,14Z,17Z)); enzyme: 1-Acyl-sn-glycerol-3-phosphate acyltransferase epsilon

## References
PMID 16678169, PMID 21173190, PMID 22409430, PMID 16460752, PMID 24549054, PMID 7772607, PMID 14702039, PMID 17974005